De Novo Triacylglycerol Biosynthesis TG(a-21:0/14:0/13:0) (SMP0037954, PW038858)

Organism: Homo sapiens
Category: Metabolic

Summary:
A triglyceride (TG, triacylglycerol, TAG, or triacylglyceride) is an ester derived from glycerol and three fatty acids. Triglycerides are the main constituents of body fat in humans and other animals, as well as vegetable fat. They are also present in the blood to enable the bidirectional transference of adipose fat and blood glucose from the liver, and are a major component of human skin oils. (Wikipedia) De novo biosynthesis of triglycerides is also known as the phosphatidic acid pathway, and it is mainly associated with the liver and adipose tissue. All membrane-localized enzymes are coloured dark green in the image. First, dihydroxyacetone phosphate (or glycerone phosphate) from glycolysis is used by the cytosolic enzyme glycerol-3-phosphate dehydrogenase [NAD(+)] to synthesize sn-glycerol 3-phosphate. Second, the mitochondrial outer membrane enzyme glycerol-3-phosphate acyltransferase esterifies an acyl-group to the sn-1 position of sn-glycerol 3-phosphate to form 1-acyl-sn-glycerol 3-phosphate (lysophosphatidic acid or LPA). The next three steps are localized to the endoplasmic reticulum membrane. The enzyme 1-acyl-sn-glycerol-3-phosphate acyltransferase converts LPA into phosphatidic acid (1,2-diacyl-sn-glycerol 3-phosphate) by esterifying an acyl-group to the sn-2 position of the glycerol backbone. Next, magnesium-dependent phosphatidate phosphatase catalyzes the conversion of phosphatidic acid into diacylglycerol. Last, the enzyme diacylglycerol O-acyltransferase synthesizes triacylglycerol from diacylglycerol and a fatty acyl-CoA.

Proteins:
Glycerol-3-phosphate acyltransferase 1, mitochondrial (GPAM, Q9HCL2); Glycerol-3-phosphate dehydrogenase [NAD(+)], cytoplasmic (GPD1, P21695); 1-acyl-sn-glycerol-3-phosphate acyltransferase alpha (AGPAT1, Q99943); Diacylglycerol O-acyltransferase 1 (DGAT1, O75907); Phosphatidate phosphatase LPIN1 (LPIN1, Q14693)

Metabolites:
Anteisoheneicosanoyl-CoA; Coenzyme A; DG(a-21:0/14:0/0:0); Dihydroxyacetone phosphate; Glycerol 3-phosphate; Hydrogen Ion; LPA(a-21:0/0:0); NAD; NADH; PA(a-21:0/14:0); Phosphate; TG(a-21:0/14:0/13:0); Tetradecanoyl-CoA; Tridecanoyl-CoA; Water

Reactions:
1. NADH + Dihydroxyacetone phosphate + Hydrogen Ion => NAD + Glycerol 3-phosphate; catalysed by Glycerol-3-phosphate dehydrogenase [NAD(+)], cytoplasmic (GPD1)
2. Anteisoheneicosanoyl-CoA + Glycerol 3-phosphate => Coenzyme A + LPA(a-21:0/0:0); catalysed by Glycerol-3-phosphate acyltransferase 1, mitochondrial (GPAM)
3. LPA(a-21:0/0:0) + Tetradecanoyl-CoA => Coenzyme A + PA(a-21:0/14:0); catalysed by 1-acyl-sn-glycerol-3-phosphate acyltransferase alpha (AGPAT1)
4. Water + PA(a-21:0/14:0) => DG(a-21:0/14:0/0:0) + Phosphate; catalysed by Phosphatidate phosphatase LPIN1 (LPIN1)
5. DG(a-21:0/14:0/0:0) + Tridecanoyl-CoA => Coenzyme A + TG(a-21:0/14:0/13:0); catalysed by Diacylglycerol O-acyltransferase 1 (DGAT1)

Linked pathways:
Glycolysis via Dihydroxyacetone phosphate

References:
PMID 18238778, PMID 21873652, PMID 16214399, PMID 8944226, PMID 24549054, PMID 7772607, PMID 14702039, PMID 17974005